SRR22360836_bin.2 (ParkinsonLab/Chicken_microbiome): purine ribonucleosides degradation
Organism: an organism or community that the file does not name
5 reactions and 2 genes.

1. D-Ribose 1,5-phosphomutase (rxn00778_c0), EC 5.4.2.2, 2.7.5.1
   Ribose 1-phosphate <=> ribose-5-phosphate  (cytosol)
   Genes: k141_3305_7576_9138
   MetaNetX MNXR106810

2. Deoxyguanosine:orthophosphate ribosyltransferase (rxn01446_c0), EC 2.4.2.2, 2.4.2.4
   Phosphate + Deoxyguanosine <=> Guanine + deoxyribose-1-phosphate  (cytosol)
   Genes: k141_71151_3214_4512
   KEGG R01969; MetaNetX MNXR103346

3. deoxyuridine:orthophosphate 2-deoxy-D-ribosyltransferase (rxn01799_c0), EC 2.4.2.2, 2.4.2.4
   Phosphate + Deoxyuridine <=> Uracil + deoxyribose-1-phosphate  (cytosol)
   Genes: k141_71151_3214_4512
   KEGG R02484; MetaNetX MNXR97818

4. Deoxyinosine:orthophosphate ribosyltransferase (rxn01985_c0), EC 2.4.2.2, 2.4.2.4
   Phosphate + Deoxyinosine <=> deoxyribose-1-phosphate + HYXN  (cytosol)
   Genes: k141_71151_3214_4512
   KEGG R02748; MetaNetX MNXR103348

5. D-Ribose 1,5-phosphomutase (rxn15115_c0), EC 5.4.2.2, 2.7.5.1
   Ribose 1-phosphate <=> alpha-D-Ribose 5-phosphate  (cytosol)
   Genes: k141_3305_7576_9138